# De Novo Triacylglycerol Biosynthesis TG(i-20:0/a-15:0/a-17:0) (SMP0107462, PW108503)

Organism: Rattus norvegicus
Category: Metabolite Pathway / Metabolic

## Description
A triglyceride (TG, triacylglycerol, TAG, or triacylglyceride) is an ester derived from glycerol and three fatty acids. Triglycerides are the main constituents of body fat in humans and other animals, as well as vegetable fat. They are also present in the blood to enable the bidirectional transference of adipose fat and blood glucose from the liver, and are a major component of human skin oils (Wikipedia). De novo biosynthesis of triglycerides is also known as the phosphatidic acid pathway, and it is mainly associated with the liver and adipose tissue. All membrane-localized enzymes are coloured dark green in the image. First, dihydroxyacetone phosphate (or glycerone phosphate) from glycolysis is used by the cytosolic enzyme glycerol-3-phosphate dehydrogenase [NAD(+)] to synthesize sn-glycerol 3-phosphate. Second, the mitochondrial outer membrane enzyme glycerol-3-phosphate acyltransferase esterifies an acyl-group to the sn-1 position of sn-glycerol 3-phosphate to form 1-acyl-sn-glycerol 3-phosphate (lysophosphatidic acid or LPA). The next three steps are localized to the endoplasmic reticulum membrane. The enzyme 1-acyl-sn-glycerol-3-phosphate acyltransferase converts LPA into phosphatidic acid (1,2-diacyl-sn-glycerol 3-phosphate) by esterifying an acyl-group to the sn-2 position of the glycerol backbone. Next, magnesium-dependent phosphatidate phosphatase catalyzes the conversion of phosphatidic acid into diacylglycerol. Last, the enzyme diacylglycerol O-acyltransferase synthesizes triacylglycerol from diacylglycerol and a fatty acyl-CoA.

## Steps
1. NADH + Dihydroxyacetone phosphate + Hydrogen Ion => NAD + Glycerol 3-phosphate; catalysed by Glycerol-3-phosphate dehydrogenase [NAD(+)], cytoplasmic (Gpd1l)
2. Isoeicosanoyl-CoA + Glycerol 3-phosphate => Coenzyme A + LPA(i-20:0/0:0); catalysed by Glycerol-3-phosphate acyltransferase 2, mitochondrial (Gpat2)
3. Transport: LPA(i-20:0/0:0) [Mitochondrial Outer Membrane] => LPA(i-20:0/0:0) [Endoplasmic Reticulum Membrane]
4. Anteisopentadecanoyl-CoA + LPA(i-20:0/0:0) => Coenzyme A + PA(i-20:0/a-15:0); catalysed by 1-acylglycerol-3-phosphate O-acyltransferase 1
5. Water + PA(i-20:0/a-15:0) => DG(i-20:0/a-15:0/0:0) + Phosphate; catalysed by Lipin 2
6. Anteisoheptadecanoyl-CoA + DG(i-20:0/a-15:0/0:0) => TG(i-20:0/a-15:0/a-17:0) + Coenzyme A; catalysed by Diacylglycerol O-acyltransferase (Dgat1)

## Linked pathways
Glycolysis via Dihydroxyacetone phosphate

## Proteins
Glycerol-3-phosphate dehydrogenase [NAD(+)] (Gpd1l, D3ZAP9); Glycerol-3-phosphate acyltransferase 2, mitochondrial (Gpat2, D3ZI76); 1-acylglycerol-3-phosphate O-acyltransferase 1; Lipin 2; Diacylglycerol O-acyltransferase 1 (Dgat1, Q9ERM3)

## Metabolites
Anteisoheptadecanoyl-CoA; Anteisopentadecanoyl-CoA; Coenzyme A; DG(i-20:0/a-15:0/0:0); Dihydroxyacetone phosphate; Glycerol 3-phosphate; Hydrogen Ion; Isoeicosanoyl-CoA; LPA(i-20:0/0:0); NAD; NADH; PA(i-20:0/a-15:0); Phosphate; TG(i-20:0/a-15:0/a-17:0); Water

## References
PMID 15057822, PMID 22673903